KBase model GCF_000014225.1: Lysine biosynthesis
Organism: Paraglaciecola sp. T6c
9 reactions and 7 genes.
The model file names no subsystems; reactions are grouped by the subsystem or pathway that their identifiers have in BiGG, VMH, KEGG or MetaCyc, so a group may be only a fragment of its pathway.

reaction | equation | compartment | EC | gene rule | PMID
rxn03012 | L-2-Amino-6-oxopimelate => H2O + H+ + tetrahydrodipicolinate | cytosol | 3.5.99.- | - | -
Succinyl-CoA:2,3,4,5-tetrahydropyridine-2,6-dicarboxylate N-succinyltransferase | H2O + Succinyl-CoA + tetrahydrodipicolinate <=> CoA + N-Succinyl-L-2-amino-6-oxopimelate | cytosol | 2.3.1.117 | PATL_RS17395 | -
N-Succinyl-L-2,6-diaminoheptanedioate:2-oxoglutarate amino-transferase | 2-Oxoglutarate + N-Succinyl-L-2,6-diaminopimelate <=> L-Glutamate + N-Succinyl-L-2-amino-6-oxopimelate | cytosol | 2.6.1.17 | PATL_RS00845 and PATL_RS03335 | -
N-Succinyl-LL-2,6-diaminoheptanedioate amidohydrolase | H2O + N-Succinyl-L-2,6-diaminopimelate <=> Succinate + LL-2,6-Diaminopimelate | cytosol | 3.5.1.18 | PATL_RS11185 | -
LL-2,6-Diaminoheptanedioate 2-epimerase | LL-2,6-Diaminopimelate <=> meso-2,6-Diaminopimelate | cytosol | 5.1.1.7 | PATL_RS20890 | -
UDP-N-acetylmuramoyl-L-alanyl-D-glutamate:(L)-meso-2,6-diaminoheptanedioate gamma-ligase (ADP-forming) | ATP + meso-2,6-Diaminopimelate + UDP-N-acetylmuramoyl-L-alanyl-D-glutamate => ADP + Phosphate + H+ + UDP-N-acetylmuramoyl-L-alanyl-D-gamma-glutamyl-meso-2-6-diaminopimelate | cytosol | 6.3.2.13 | PATL_RS18065 | -
UDP-N-acetylmuramoyl-L-alanyl-D-glutamyl-meso-2,6-diaminoheptanedioate:D-alanyl-D-alanine ligase(ADP-forming) | ATP + Ala-Ala + UDP-N-acetylmuramoyl-L-alanyl-D-gamma-glutamyl-meso-2-6-diaminopimelate => ADP + Phosphate + H+ + UDP-N-acetylmuramoyl-L-alanyl-D-glutamyl-6-carboxy-L-lysyl-D-alanyl- D-alanine | cytosol | 6.3.2.10, 6.3.2.15 | - | -
meso-2,6-diaminoheptanedioate carboxy-lyase (L-lysine-forming) | H+ + meso-2,6-Diaminopimelate => CO2 + L-Lysine | cytosol | 4.1.1.20 | PATL_RS20885 | -
2,3,4,5-Tetrahydrodipicolinate:NADP+ oxidoreductase | NADPH + H+ + Dihydrodipicolinate => NADP + tetrahydrodipicolinate | cytosol | 1.3.1.26 | - | -

Genes: PATL_RS20890, PATL_RS18065, PATL_RS20885, PATL_RS00845, PATL_RS03335, PATL_RS17395, PATL_RS11185